modelseedpy_model (C-CoMP-STC/GEM-mit1002): Folate biosynthesis
Organism: an organism or community that the file does not name
17 reactions and 19 genes.
The model file names no subsystems; reactions are grouped by the subsystem or pathway that their identifiers have in BiGG, VMH, KEGG or MetaCyc, so a group may be only a fragment of its pathway.

reaction | equation | compartment | EC | gene rule | PMID
5,6,7,8-tetrahydrobiopterin:NAD+ oxidoreductase | NADH + H+ + Dihydrobiopterin ⇌ NAD + Tetrahydrobiopterin | cytosol | 1.5.1.34, 1.6.99.7 | 826 | -
5,6,7,8-tetrahydrobiopterin:NADP+ oxidoreductase | NADPH + H+ + Dihydrobiopterin ⇌ NADP + Tetrahydrobiopterin | cytosol | 1.5.1.34 | 826 | -
chorismate:L-glutamine aminotransferase | L-Glutamine + Chorismate ⇌ L-Glutamate + ADC | cytosol | 2.6.1.85 | 1929 or 423 | -
7,8-dihydropteroate:L-glutamate ligase (ADP-forming) | ATP + L-Glutamate + Dihydropteroate → ADP + Phosphate + H+ + Dihydrofolate | cytosol | 6.3.2.12, 6.3.2.17 | 2442 and 2442 | -
Tetrahydrofolate:L-glutamate gamma-ligase (ADP-forming) | ATP + L-Glutamate + Tetrahydrofolate → THF-L-glutamate + ADP + Phosphate + H+ | cytosol | 6.3.2.17 | 2442 | -
4-amino-4-deoxychorismate pyruvate-lyase | ADC → Pyruvate + H+ + ABEE | cytosol | 4.1.3.38 | 1667 | -
2-amino-4-hydroxy-6-hydroxymethyl-7,8-dihydropteridine-diphosphate:4-aminobenzoate 2-amino-4-hydroxydihydropteridine-6-methenyltransferase | ABEE + 2-Amino-4-hydroxy-6-hydroxymethyl-7-8-dihydropteridinediphosphate → PPi + H+ + Dihydropteroate | cytosol | 2.5.1.15 | 1789 or 721 or 3572 | -
2-amino-4-hydroxy-6-hydroxymethyl-7,8-dihydropteridine:4-aminobenzoate 2-amino-4-hydroxydihydropteridine-6-methenyltransferase | ABEE + 6-hydroxymethyl dihydropterin ⇌ H2O + Dihydropteroate | cytosol | 2.5.1.15 | 1789 or 721 or 3572 | -
GTP 8,9-hydrolase | H2O + GTP → Formamidopyrimidine nucleoside triphosphate | cytosol | 3.5.4.16 | 3740 or 3636 | -
formamidopyrimidine nucleoside triphosphate amidohydrolase | Formamidopyrimidine nucleoside triphosphate + H2O ⇌ 2,5-Diaminopyrimidine nucleoside triphosphate + Formate + H+ | cytosol | 3.5.4.16 | 3740 or 3636 | -
2,5-Diaminopyrimidine nucleoside triphosphate mutase | 2,5-Diaminopyrimidine nucleoside triphosphate ⇌ 2,5-Diamino-6-(5'-triphosphoryl-3',4'-trihydroxy-2'-oxopentyl)- amino-4-oxopyrimidine | cytosol | 3.5.4.16 | 3740 or 3636 | -
2-Amino-4-hydroxy-6-(erythro-1,2,3-trihydroxypropyl) dihydropteridine triphosphate hydrolase | 2,5-Diamino-6-(5'-triphosphoryl-3',4'-trihydroxy-2'-oxopentyl)- amino-4-oxopyrimidine → H2O + 7,8-Dihydroneopterin 3'-triphosphate | cytosol | 3.5.4.16 | 1893 or 3740 or 3636 | -
Dihydroneopterin triphosphate pyrophosphatase | 7,8-Dihydroneopterin 3'-triphosphate + H2O → Dihydroneopterin phosphate + PPi + 2 H+ | cytosol | 3.6.1.-, 3.6.1.67 | 1290 | -
2-Amino-4-hydroxy-6-(erythro-1,2,3-trihydroxypropyl) dihydropteridine triphosphate phosphohydrolase (alkaline optimum) | 3 H2O + 7,8-Dihydroneopterin 3'-triphosphate → 3 Phosphate + 3 H+ + Dihydroneopterin | cytosol | 3.1.3.1 | 3489 or 581 or 2731 or 2338 or 2948 | -
2-amino-4-hydroxy-6-(D-erythro-1,2,3-trihydroxypropyl)-7,8-dihydropteridine glycolaldehyde-lyase | Dihydroneopterin ⇌ Glycolaldehyde + 6-hydroxymethyl dihydropterin | cytosol | 4.1.2.25 | 720 | -
ATP:2-amino-4-hydroxy-6-hydroxymethyl-7,8-dihydropteridine 6'-pyrophosphotransferase | ATP + 6-hydroxymethyl dihydropterin → AMP + H+ + 2-Amino-4-hydroxy-6-hydroxymethyl-7-8-dihydropteridinediphosphate | cytosol | 2.7.6.3 | 721 or 3572 | -
7-aminomethyl-7-carbaguanine:NADP+ oxidoreductase | Base Q + 2 NADP ⇌ 7-Cyano-7-deazaguanine + 2 NADPH + 3 H+ | cytosol | 1.7.1.13 | 963 | -

Genes: 1789, 721, 3572, 720, 1290, 1893, 3740, 3636, 3489, 581, 2731, 2338, 2948, 826, 1667, 1929, 423, 2442, 963